Pathway: Biosynthesis of secondary metabolites - Pseudomonas xanthosomatis (part 2 of 3)
KEGG pathway pxa01110
Organism: Pseudomonas xanthosomatis (Prokaryotes > Bacteria > other Gammaproteobacteria > Pseudomonas)
Genes are placed on KEGG's reference pathway by orthology. The organism may not use every step.

Glyoxylate cycle (module M00012, partly present):
Step 6: (S)-Malate <=> Oxaloacetate. Reaction R00342. No gene is listed for this step.

Trehalose biosynthesis, D-glucose-1P => trehalose (module M00565, partly present):
Step 1: D-Glucose 1-phosphate <=> ADP-glucose. Reaction R00948. No gene is listed for this step.
Step 2: ADP-glucose <=> Amylose. ADP-glucose + Amylose <=> ADP + Amylose (R02421, EC 2.4.1.21). Catalysed by starch synthase: glgA (KSS93_12760).
Step 3: Amylose <=> Starch (R02110, EC 2.4.1.18). Catalysed by 1,4-alpha-glucan branching enzyme: glgB (KSS93_12720).
Step 4: Starch <=> Maltodextrin. Starch + n H2O <=> (n+1) Maltodextrin (R11261, EC 3.2.1.68). Catalysed by isoamylase: glgX (KSS93_12735).
Step 5: Maltodextrin <=> 1-alpha-D-[(1->4)-alpha-D-Glucosyl](n-1)-alpha-D-glucopyranoside (R01824, EC 5.4.99.15). Catalysed by (1->4)-alpha-D-glucan 1-alpha-D-glucosylmutase: KSS93_12745.
Step 6: 1-alpha-D-[(1->4)-alpha-D-Glucosyl](n-1)-alpha-D-glucopyranoside <=> alpha,alpha-Trehalose. 1-alpha-D-[(1->4)-alpha-D-Glucosyl](n-1)-alpha-D-glucopyranoside + H2O <=> alpha,alpha-Trehalose + Maltodextrin (R11256, EC 3.2.1.141). Catalysed by maltooligosyltrehalose trehalohydrolase: treZ (KSS93_12755).

Ornithine-ammonia cycle (module M00978, partly present):
Step 1: Ammonia <=> L-Glutamine. ATP + L-Glutamate + Ammonia <=> ADP + Orthophosphate + L-Glutamine (R00253, EC 6.3.1.2). Catalysed by glutamine synthetase: KSS93_00935, KSS93_00940, KSS93_02495, glnA (KSS93_03865), KSS93_13375, glnT (KSS93_14185), KSS93_16545, KSS93_22465.
Step 2: L-Glutamine <=> Carbamoyl phosphate. 2 ATP + L-Glutamine + HCO3- + H2O <=> 2 ADP + Orthophosphate + L-Glutamate + Carbamoyl phosphate (R00575, EC 6.3.5.5). Catalysed by carbamoyl-phosphate synthase large subunit: carB (KSS93_06890); carbamoyl-phosphate synthase small subunit: carA (KSS93_06885).
Step 3: Carbamoyl phosphate <=> L-Citrulline. Carbamoyl phosphate + L-Ornithine <=> Orthophosphate + L-Citrulline (R01398, EC 2.1.3.3). Catalysed by ornithine carbamoyltransferase: argF (KSS93_09075), KSS93_24270.
Step 4: L-Citrulline <=> N-(L-Arginino)succinate. ATP + L-Citrulline + L-Aspartate <=> AMP + Diphosphate + N-(L-Arginino)succinate (R01954, EC 6.3.4.5). Catalysed by argininosuccinate synthase: KSS93_09120.
Step 5: N-(L-Arginino)succinate <=> L-Arginine. N-(L-Arginino)succinate <=> Fumarate + L-Arginine (R01086, EC 4.3.2.1). Catalysed by argininosuccinate lyase: argH (KSS93_02935).
Step 6: L-Arginine <=> CO2 + Ammonia. Reaction R13308. No gene is listed for this step.

Pantothenate biosynthesis, valine/L-aspartate => pantothenate (module M00119, partly present):
Step 1: L-Valine <=> 3-Methyl-2-oxobutanoic acid. Reaction R01214 (KSS93_14855), as in step 5 of module M00019.
Step 2: 3-Methyl-2-oxobutanoic acid <=> 2-Dehydropantoate. 5,10-Methylenetetrahydrofolate + 3-Methyl-2-oxobutanoic acid + H2O <=> Tetrahydrofolate + 2-Dehydropantoate (R01226, EC 2.1.2.11). Catalysed by 3-methyl-2-oxobutanoate hydroxymethyltransferase: panB (KSS93_07025).
Step 3: 2-Dehydropantoate <=> (R)-Pantoate. (R)-Pantoate + NADP+ <=> 2-Dehydropantoate + NADPH + H+ (R02472, EC 1.1.1.169). Catalysed by 2-dehydropantoate 2-reductase: KSS93_08180, KSS93_12450.
Step 4: New starting compound: L-Aspartate <=> beta-Alanine. Reaction R00489. No gene is listed for this step.
Step 5: (R)-Pantoate + beta-Alanine <=> Pantothenate. ATP + (R)-Pantoate + beta-Alanine <=> AMP + Diphosphate + Pantothenate (R02473, EC 6.3.2.1). Catalysed by pantoate--beta-alanine ligase: panC (KSS93_07020).

C10-C20 isoprenoid biosynthesis, bacteria (module M00364, partly present):
Step 1: Dimethylallyl diphosphate + Isopentenyl diphosphate <=> Geranyl diphosphate. Dimethylallyl diphosphate + Isopentenyl diphosphate <=> Diphosphate + Geranyl diphosphate (R01658, EC 2.5.1.1). Catalysed by geranylgeranyl diphosphate synthase, type II: ispA (KSS93_06100).
Step 2: Geranyl diphosphate + Isopentenyl diphosphate <=> trans,trans-Farnesyl diphosphate. Geranyl diphosphate + Isopentenyl diphosphate <=> Diphosphate + trans,trans-Farnesyl diphosphate (R02003, EC 2.5.1.10). Catalysed by geranylgeranyl diphosphate synthase, type II: ispA.
Step 3: trans,trans-Farnesyl diphosphate + Isopentenyl diphosphate <=> Geranylgeranyl diphosphate. trans,trans-Farnesyl diphosphate + Isopentenyl diphosphate <=> Diphosphate + Geranylgeranyl diphosphate (R02061, EC 2.5.1.29). Catalysed by geranylgeranyl diphosphate synthase, type II: ispA.

Zeaxanthin biosynthesis, lycopene => beta-carotene => zeaxanthin (module M01045, partly present):
Step 1: Lycopene <=> gamma-Carotene. Reaction R05341. No gene is listed for this step.
Step 2: gamma-Carotene <=> beta-Carotene. Reaction R03824. No gene is listed for this step.
Step 3: beta-Carotene <=> beta-Cryptoxanthin. beta-Carotene + 2 Reduced ferredoxin + H+ + Oxygen <=> beta-Cryptoxanthin + 2 Oxidized ferredoxin + H2O (R07558, EC 1.14.15.24). Catalysed by beta-carotene 3-hydroxylase: KSS93_17300.
Step 4: beta-Cryptoxanthin <=> Zeaxanthin. beta-Cryptoxanthin + 2 Reduced ferredoxin + H+ + Oxygen <=> Zeaxanthin + 2 Oxidized ferredoxin + H2O (R07559, EC 1.14.15.24). Catalysed by beta-carotene 3-hydroxylase: KSS93_17300.

Further reactions:
  3-Oxo-OPC8-CoA <=> OPC6-CoA. OPC6-CoA + Acetyl-CoA <=> CoA + 3-Oxo-OPC8-CoA (R07891, EC 2.3.1.16). Catalysed by acetyl-CoA acyltransferase: fadA (KSS93_11870).
  3-Oxo-OPC6-CoA <=> OPC4-CoA. OPC4-CoA + Acetyl-CoA <=> CoA + 3-Oxo-OPC6-CoA (R07895, EC 2.3.1.16). Catalysed by acetyl-CoA acyltransferase: fadA.
  3-Oxo-OPC4-CoA <=> (+)-7-Isojasmonic acid CoA. (+)-7-Isojasmonic acid CoA + Acetyl-CoA <=> CoA + 3-Oxo-OPC4-CoA (R07899, EC 2.3.1.16). Catalysed by acetyl-CoA acyltransferase: fadA.
  Acetyl-CoA <=> Acetoacetyl-CoA. 2 Acetyl-CoA <=> CoA + Acetoacetyl-CoA (R00238, EC 2.3.1.16, 2.3.1.9). Catalysed by acetyl-CoA C-acetyltransferase: KSS93_07455, KSS93_13585, KSS93_17025, KSS93_20415, KSS93_26255; acetyl-CoA acyltransferase: fadA.
  trans-Anhydromevalonate 5-phosphate <=> Isopentenyl phosphate. trans-Anhydromevalonate 5-phosphate <=> Isopentenyl phosphate + CO2 (R12895, EC 4.1.1.126). Catalysed by flavin prenyltransferase: ubiX.
  2-Phosphoglycolate <=> Glycolate. 2-Phosphoglycolate + H2O <=> Glycolate + Orthophosphate (R01334, EC 3.1.3.18). Catalysed by phosphoglycolate phosphatase: KSS93_01715, KSS93_05500, KSS93_11110.
  Glycolate + Oxygen <=> Glyoxylate + Hydrogen peroxide (R00475, EC 1.1.3.15). Catalysed by glycolate dehydrogenase FAD-linked subunit: glcD (KSS93_15890); glycolate dehydrogenase FAD-binding subunit: glcE (KSS93_15895); glycolate dehydrogenase iron-sulfur subunit: glcF (KSS93_15900).
  Hydrogen peroxide <=> Oxygen. 2 Hydrogen peroxide <=> Oxygen + 2 H2O (R00009, EC 1.11.1.6). Catalysed by catalase: katE (KSS93_01605), KSS93_05865, KSS93_18765.
  Glyoxylate + L-Glutamate <=> 2-Oxoglutarate + Glycine. Glycine + 2-Oxoglutarate <=> Glyoxylate + L-Glutamate (R00372, EC 2.6.1.-). Catalysed by 2-aminoadipate transaminase: KSS93_14605.
  Glycine <=> L-Serine. 5,10-Methylenetetrahydrofolate + Glycine + H2O <=> Tetrahydrofolate + L-Serine (R00945, EC 2.1.2.1). Catalysed by glycine hydroxymethyltransferase: KSS93_00105, KSS93_25835.
  Hydroxypyruvate <=> D-Glycerate. D-Glycerate + NAD+ <=> Hydroxypyruvate + NADH + H+ (R01388, EC 1.1.1.29, 1.1.1.81). Catalysed by glycerate dehydrogenase: KSS93_18885, KSS93_25390; glyoxylate/hydroxypyruvate/2-ketogluconate reductase: KSS93_07640.
  Hydroxypyruvate <=> D-Glycerate. D-Glycerate + NADP+ <=> Hydroxypyruvate + NADPH + H+ (R01392, EC 1.1.1.79, 1.1.1.81). Catalysed by glyoxylate/hydroxypyruvate/2-ketogluconate reductase: KSS93_07640.
  Glycine <=> Ammonia. Glycine + Tetrahydrofolate + NAD+ <=> 5,10-Methylenetetrahydrofolate + Ammonia + CO2 + NADH + H+ (R01221, EC 1.4.1.27). Catalysed by glycine cleavage system P protein (glycine dehydrogenase): gcvP (KSS93_00980), gcvP (KSS93_24310); dihydrolipoyl dehydrogenase: lpdA (KSS93_02140), lpdA (KSS93_20790), lpdA (KSS93_21960); glycine cleavage system T protein (aminomethyltransferase): gcvT (KSS93_00990), gcvT (KSS93_24320); glycine cleavage system H protein: gcvH (KSS93_00985), gcvH (KSS93_24305).
  Demethylmenaquinol <=> Menaquinol. Demethylmenaquinol + S-Adenosyl-L-methionine <=> Menaquinol + S-Adenosyl-L-homocysteine (R09736, EC 2.1.1.163). Catalysed by demethylmenaquinone methyltransferase / 2-methoxy-6-polyprenyl-1,4-benzoquinol methylase: ubiE.
  D-Fructose 6-phosphate <=> D-Mannose 6-phosphate. D-Mannose 6-phosphate <=> D-Fructose 6-phosphate (R00772, EC 5.3.1.8). Catalysed by mannose-1-phosphate guanylyltransferase / mannose-6-phosphate isomerase: KSS93_07735.
  D-Mannose 6-phosphate <=> D-Mannose 1-phosphate (R01818, EC 5.4.2.8). Catalysed by phosphomannomutase / phosphoglucomutase: KSS93_02560.
  D-Mannose 1-phosphate <=> GDP-mannose. GTP + D-Mannose 1-phosphate <=> Diphosphate + GDP-mannose (R00885, EC 2.7.7.13). Catalysed by mannose-1-phosphate guanylyltransferase / mannose-6-phosphate isomerase: KSS93_07735.
  Anthraniloyl-CoA <=> 2-Methylquinolin-4-ol. Anthraniloyl-CoA + 2 Malonyl-CoA <=> 2-Methylquinolin-4-ol + 3 CO2 + 3 CoA (R12049, EC 2.3.1.-). Catalysed by acyl carrier protein: acpP (KSS93_11150), acpP (KSS93_12695), KSS93_12700.
  Indoleglycerol phosphate <=> Indole. Indoleglycerol phosphate <=> Indole + D-Glyceraldehyde 3-phosphate (R02340, EC 4.2.1.20). Catalysed by tryptophan synthase alpha chain: trpA; tryptophan synthase beta chain: trpB.
  L-Methionine <=> S-Adenosyl-L-methionine. Orthophosphate + Diphosphate + S-Adenosyl-L-methionine <=> ATP + L-Methionine + H2O (R00177, EC 2.5.1.6). Catalysed by S-adenosylmethionine synthetase: metK (KSS93_04270).
  L-4-Hydroxyphenylglycine + L-Arginine + L-Serine <=> Nocardicin G. 5 ATP + 3 L-4-Hydroxyphenylglycine + L-Arginine + L-Serine + H2O <=> 5 AMP + 5 Diphosphate + Nocardicin G + L-4-Hydroxyphenylglycyl-L-arginine (R10880). Catalysed by MbtH protein: KSS93_14485, KSS93_18335.
  L-Tryptophan <=> Tryptamine. L-Tryptophan <=> Tryptamine + CO2 (R00685, EC 4.1.1.105, 4.1.1.28). Catalysed by aromatic-L-amino-acid/L-tryptophan decarboxylase: KSS93_18420.
  N6-Hydroxy-L-lysine <=> N6-Acetyl-N6-hydroxy-L-lysine. Acetyl-CoA + N6-Hydroxy-L-lysine <=> CoA + N6-Acetyl-N6-hydroxy-L-lysine (R03168, EC 2.3.1.102). Catalysed by acetyl CoA:N6-hydroxylysine acetyl transferase: KSS93_21025.
  alpha-Carotene <=> Zeinoxanthin. alpha-Carotene + 2 Reduced ferredoxin + H+ + Oxygen <=> Zeinoxanthin + 2 Oxidized ferredoxin + H2O (R07530, EC 1.14.15.24). Catalysed by beta-carotene 3-hydroxylase: KSS93_17300.
  Canthaxanthin <=> Phoenicoxanthin. Canthaxanthin + 2 Reduced ferredoxin + H+ + Oxygen <=> Phoenicoxanthin + 2 Oxidized ferredoxin + H2O (R07568, EC 1.14.15.24). Catalysed by beta-carotene 3-hydroxylase: KSS93_17300.
  Phoenicoxanthin <=> Astaxanthin. Phoenicoxanthin + 2 Reduced ferredoxin + H+ + Oxygen <=> Astaxanthin + 2 Oxidized ferredoxin + H2O (R07572, EC 1.14.15.24). Catalysed by beta-carotene 3-hydroxylase: KSS93_17300.
  L-Arogenate <=> L-Phenylalanine. L-Arogenate <=> L-Phenylalanine + H2O + CO2 (R00691, EC 4.2.1.51). Catalysed by chorismate mutase / prephenate dehydratase: pheA.
  3-Dehydroshikimate <=> 3,4-Dihydroxybenzoate. 3-Dehydroshikimate <=> 3,4-Dihydroxybenzoate + H2O (R01627, EC 4.2.1.118). Catalysed by 3-dehydroshikimate dehydratase: KSS93_22595; 3-dehydroshikimate dehydratase: KSS93_17270.
  L-Glutamate + L-Cysteine => gamma-L-Glutamyl-L-cysteine. ATP + L-Glutamate + L-Cysteine <=> ADP + Orthophosphate + gamma-L-Glutamyl-L-cysteine (R00894, EC 6.3.2.2). Catalysed by glutamate---cysteine ligase: gshA (KSS93_03285).
  trans,trans-Farnesyl diphosphate <=> di-trans,poly-cis-Undecaprenyl diphosphate. trans,trans-Farnesyl diphosphate + 8 Isopentenyl diphosphate <=> di-trans,poly-cis-Undecaprenyl diphosphate + 8 Diphosphate (R06447, EC 2.5.1.31). Catalysed by undecaprenyl diphosphate synthase: uppS (KSS93_23485).
  trans,trans-Farnesyl diphosphate <=> all-trans-Octaprenyl diphosphate. trans,trans-Farnesyl diphosphate + 5 Isopentenyl diphosphate <=> all-trans-Octaprenyl diphosphate + 5 Diphosphate (R09248, EC 2.5.1.90). Catalysed by octaprenyl-diphosphate synthase: KSS93_25755.
  Acyl-carrier protein + Malonyl-CoA <=> Malonyl-[acyl-carrier protein]. Malonyl-CoA + Acyl-carrier protein <=> CoA + Malonyl-[acyl-carrier protein] (R01626, EC 2.3.1.39). Catalysed by [acyl-carrier-protein] S-malonyltransferase: fabD (KSS93_11140).
  Acetyl-CoA <=> Malonyl-CoA. ATP + Acetyl-CoA + HCO3- <=> ADP + Orthophosphate + Malonyl-CoA (R00742, EC 6.4.1.2). Catalysed by acetyl-CoA carboxylase, biotin carboxylase subunit: accC (KSS93_05030); acetyl-CoA carboxylase carboxyl transferase subunit alpha: KSS93_23425; acetyl-CoA carboxylase carboxyl transferase subunit beta: accD (KSS93_11365); acetyl-CoA carboxylase biotin carboxyl carrier protein: accB (KSS93_05035); acetyl-CoA/propionyl-CoA/long-chain acyl-CoA carboxylase, biotin carboxylase, biotin carboxyl carrier protein: KSS93_13745.
  Acetate <=> Acetyl-CoA. ATP + Acetate + CoA <=> AMP + Diphosphate + Acetyl-CoA (R00235, EC 6.2.1.1). Catalysed by acetyl-CoA synthetase: acs (KSS93_07010), KSS93_20425, acs (KSS93_22100).
  Propanoyl-CoA + Acetyl-CoA <=> 2-Methylacetoacetyl-CoA. Propanoyl-CoA + Acetyl-CoA <=> CoA + 2-Methylacetoacetyl-CoA (R00927, EC 2.3.1.16). Catalysed by acetyl-CoA acyltransferase: fadA.
  cis-beta-D-Glucosyl-2-hydroxycinnamate <=> cis-2-Hydroxycinnamate. cis-beta-D-Glucosyl-2-hydroxycinnamate + H2O <=> cis-2-Hydroxycinnamate + D-Glucose (R04998, EC 3.2.1.21). Catalysed by beta-glucosidase: bglX (KSS93_08675).
  Acetaldehyde <=> Acetate. Acetaldehyde + NADP+ + H2O <=> Acetate + NADPH + H+ (R00711, EC 1.2.1.-). Catalysed by aldehyde dehydrogenase: KSS93_06235.
  Malonyl-CoA <=> Dodecanoyl-[acyl-carrier protein]. Malonyl-CoA + Acetyl-CoA <=> Dodecanoyl-[acyl-carrier protein] (R11671). Catalysed by 3-oxoacyl-[acyl-carrier protein] reductase: KSS93_10795, fabG (KSS93_11145), KSS93_26260; [acyl-carrier-protein] S-malonyltransferase: fabD.
  4-Hydroxybenzoyl-CoA <=> 4-Hydroxybenzoate. 4-Hydroxybenzoyl-CoA + H2O <=> 4-Hydroxybenzoate + CoA (R01301, EC 3.1.2.23). Catalysed by 4-hydroxybenzoyl-CoA thioesterase: ybgC (KSS93_23030).
  Oxaloacetate <=> Phosphoenolpyruvate. ATP + Oxaloacetate <=> ADP + Phosphoenolpyruvate + CO2 (R00341, EC 4.1.1.49). Catalysed by phosphoenolpyruvate carboxykinase (ATP): KSS93_03335.
  Pyruvate <=> Phosphoenolpyruvate. ATP + Pyruvate + H2O <=> AMP + Phosphoenolpyruvate + Orthophosphate (R00199, EC 2.7.9.2). Catalysed by pyruvate, water dikinase: ppsA (KSS93_11585).
  Pyruvate <=> Phosphoenolpyruvate. ATP + Pyruvate <=> ADP + Phosphoenolpyruvate (R00200, EC 2.7.1.40). Catalysed by pyruvate kinase: pyk (KSS93_08440), pyk (KSS93_21400).
  Pyruvate <=> Acetyl-CoA. Pyruvate + CoA + NAD+ <=> Acetyl-CoA + CO2 + NADH + H+ (R00209, EC 1.2.1.104). Catalysed by pyruvate dehydrogenase E1 component: aceE (KSS93_05075); dihydrolipoyl dehydrogenase: lpdA; pyruvate dehydrogenase E2 component (dihydrolipoyllysine-residue acetyltransferase): aceF (KSS93_05070).
  4-Coumarate <=> 4-Hydroxystyrene. 4-Coumarate <=> 4-Hydroxystyrene + CO2 (R02952, EC 4.1.1.102). Catalysed by flavin prenyltransferase: ubiX.
  Sinapyl alcohol <=> Syringyl lignin (R03919, EC 1.11.1.21). Catalysed by catalase-peroxidase: katG (KSS93_18405).
  3,4-Dihydroxy-L-phenylalanine <=> Dopamine. 3,4-Dihydroxy-L-phenylalanine <=> Dopamine + CO2 (R02080, EC 4.1.1.28). Catalysed by aromatic-L-amino-acid/L-tryptophan decarboxylase: KSS93_18420.
  Dopamine <=> 3,4-Dihydroxyphenylacetaldehyde. Dopamine + H2O + Oxygen <=> 3,4-Dihydroxyphenylacetaldehyde + Ammonia + Hydrogen peroxide (R04300, EC 1.4.3.4). Catalysed by monoamine oxidase: KSS93_04195, KSS93_19970.
  L-Tyrosine <=> 3-(4-Hydroxyphenyl)pyruvate. L-Tyrosine + 2-Oxoglutarate <=> 3-(4-Hydroxyphenyl)pyruvate + L-Glutamate (R00734, EC 2.6.1.57, 2.6.1.9). Catalysed by histidinol-phosphate aminotransferase: KSS93_12145, hisC; aromatic-amino-acid transaminase: KSS93_11215, KSS93_19085.
  L-Tyrosine <=> Tyramine. L-Tyrosine <=> Tyramine + CO2 (R00736, EC 4.1.1.28). Catalysed by aromatic-L-amino-acid/L-tryptophan decarboxylase: KSS93_18420.
  Coniferyl alcohol <=> Guaiacyl lignin (R02596, EC 1.11.1.21). Catalysed by catalase-peroxidase: katG.
  4-Coumaryl alcohol <=> p-Hydroxyphenyl lignin (R04007, EC 1.11.1.21). Catalysed by catalase-peroxidase: katG.
  Dimethylallyl diphosphate <=> tRNA containing 6-isopentenyladenosine. Dimethylallyl diphosphate + tRNA adenine <=> Diphosphate + tRNA containing 6-isopentenyladenosine (R01122, EC 2.5.1.75). Catalysed by tRNA dimethylallyltransferase: miaA (KSS93_04630).
  Dimethylallyl diphosphate <=> 1-Hydroxy-2-methyl-2-butenyl 4-diphosphate. Dimethylallyl diphosphate + 2 Oxidized ferredoxin + H2O <=> 1-Hydroxy-2-methyl-2-butenyl 4-diphosphate + 2 Reduced ferredoxin + 2 H+ (R08210, EC 1.17.7.4). Catalysed by 4-hydroxy-3-methylbut-2-en-1-yl diphosphate reductase: ispH.
  Menaquinone <=> Menaquinol. Menaquinone + H+ + NADH <=> Menaquinol + NAD+ (R02964, EC 1.6.5.2). Catalysed by NAD(P)H dehydrogenase (quinone): KSS93_14420, KSS93_15650; NAD(P)H dehydrogenase (quinone): wrbA (KSS93_09650).
  2,3-Dihydroxybenzoate <=> Enterochelin. 6 ATP + 3 2,3-Dihydroxybenzoate + 3 L-Serine <=> Enterochelin + 6 AMP + 6 Diphosphate (R07644, EC 6.3.2.14). Catalysed by enterobactin synthetase component D / holo-[acyl-carrier protein] synthase: KSS93_09585.
  Phylloquinol <=> Phylloquinone. Phylloquinone + NADH + H+ <=> Phylloquinol + NAD+ (R03816, EC 1.6.5.2). Catalysed by NAD(P)H dehydrogenase (quinone): KSS93_14420, KSS93_15650; NAD(P)H dehydrogenase (quinone): wrbA.
  L-Valine <=> 3-Methyl-2-oxobutanoic acid. L-Valine + Pyruvate <=> 3-Methyl-2-oxobutanoic acid + L-Alanine (R01215, EC 2.6.1.66). Catalysed by alanine-synthesizing transaminase: KSS93_10890.
  L-Valine <=> 3-Methyl-2-oxobutanoic acid. L-Valine + H2O + NAD+ <=> 3-Methyl-2-oxobutanoic acid + Ammonia + NADH + H+ (R01434, EC 1.4.1.9). Catalysed by leucine dehydrogenase: KSS93_07555.
  L-Isoleucine <=> (S)-3-Methyl-2-oxopentanoic acid. L-Isoleucine + NAD+ + H2O <=> (S)-3-Methyl-2-oxopentanoic acid + Ammonia + NADH + H+ (R02196, EC 1.4.1.9). Catalysed by leucine dehydrogenase: KSS93_07555.
  2-Oxoglutarate <=> Succinyl-CoA. 2-Oxoglutarate + CoA + NAD+ <=> Succinyl-CoA + CO2 + NADH + H+ (R08549, EC 1.2.1.105). Catalysed by 2-oxoglutarate dehydrogenase E1 component: KSS93_20800; dihydrolipoyl dehydrogenase: lpdA; 2-oxoglutarate dehydrogenase E2 component (dihydrolipoamide succinyltransferase): odhB (KSS93_20795).
  L-Glutamate <=> 2-Oxoglutarate. 2 L-Glutamate + NADP+ <=> L-Glutamine + 2-Oxoglutarate + NADPH + H+ (R00114, EC 1.4.1.13). Catalysed by glutamate synthase (NADPH) large chain: gltB (KSS93_03730); glutamate synthase (NADPH) small chain: KSS93_03735.
  L-Glutamate <=> L-Glutamyl 5-phosphate. ATP + L-Glutamate <=> ADP + L-Glutamyl 5-phosphate (R00239, EC 2.7.2.11). Catalysed by glutamate 5-kinase: proB (KSS93_25735).
  L-Glutamate <=> N-Acetyl-L-glutamate. Acetyl-CoA + L-Glutamate <=> CoA + N-Acetyl-L-glutamate (R00259, EC 2.3.1.1). Catalysed by glutamate N-acetyltransferase / amino-acid N-acetyltransferase: argJ (KSS93_08155); amino-acid N-acetyltransferase: argA (KSS93_00945).
  N-Acetyl-L-glutamate <=> N-Acetyl-L-glutamate 5-phosphate. ATP + N-Acetyl-L-glutamate <=> ADP + N-Acetyl-L-glutamate 5-phosphate (R02649, EC 2.7.2.8). Catalysed by acetylglutamate kinase: argB (KSS93_02555).
  L-Glutamate + L-Aspartate 4-semialdehyde <=> 2-Oxoglutarate + L-2,4-Diaminobutanoate (R06977, EC 2.6.1.76). Catalysed by diaminobutyrate-2-oxoglutarate transaminase: KSS93_13480, KSS93_20935.
  Uroporphyrinogen I <=> Coproporphyrinogen I. Uroporphyrinogen I <=> Coproporphyrinogen I + 4 CO2 (R04972, EC 4.1.1.37). Catalysed by uroporphyrinogen decarboxylase: hemE.
  Protoporphyrin <=> Magnesium protoporphyrin. ATP + Protoporphyrin + Magnesium cation + H2O <=> ADP + Orthophosphate + Magnesium protoporphyrin + 2 H+ (R03877, EC 6.6.1.1). Catalysed by magnesium chelatase subunit I: KSS93_17055.
  Heme <=> Heme O. Heme + H2O + trans,trans-Farnesyl diphosphate <=> Heme O + Diphosphate (R07411, EC 2.5.1.141). Catalysed by heme o synthase: cyoE (KSS93_01630), cyoE (KSS93_25080).
  Heme O <=> Heme A. Heme O + H2O + 2 Acceptor <=> Heme A + 2 Reduced acceptor (R07412, EC 1.17.99.9). Catalysed by heme a synthase: KSS93_01635.
  Heme <=> Biliverdin-IX-delta. Heme + 3 Reduced acceptor + 3 Oxygen <=> Biliverdin-IX-delta + CO + Fe2+ + 3 Acceptor + 3 H2O (R11816, EC 1.14.99.58). Catalysed by heme oxygenase (biliverdin-IX-beta and delta-forming): KSS93_13130, KSS93_24240; heme oxygenase (biliverdin-IX-beta and delta-forming): KSS93_08215.
  3-Phospho-D-glycerate <=> 3-Phospho-D-glyceroyl phosphate. ATP + 3-Phospho-D-glycerate <=> ADP + 3-Phospho-D-glyceroyl phosphate (R01512, EC 2.7.2.3). Catalysed by phosphoglycerate kinase: KSS93_04290.
  3-Phospho-D-glycerate <=> 3-Phosphonooxypyruvate. 3-Phospho-D-glycerate + NAD+ <=> 3-Phosphonooxypyruvate + NADH + H+ (R01513, EC 1.1.1.95). Catalysed by D-3-phosphoglycerate dehydrogenase / 2-oxoglutarate reductase: serA (KSS93_00755), KSS93_12890.
  Glycine <=> Hydrogen cyanide. Glycine + 2 Acceptor <=> Hydrogen cyanide + CO2 + 2 Reduced acceptor (R05704, EC 1.4.99.5). Catalysed by hydrogen cyanide synthase HcnA: hcnA (KSS93_02125); hydrogen cyanide synthase HcnB: hcnB (KSS93_02130); hydrogen cyanide synthase HcnC: hcnC (KSS93_02135).
  L-Serine <=> Pyruvate. L-Serine <=> Pyruvate + Ammonia (R00220, EC 4.3.1.17, 4.3.1.19). Catalysed by L-serine dehydratase: KSS93_00260, KSS93_16500, KSS93_24315; threonine dehydratase: ilvA (KSS93_00725), ilvA (KSS93_16350), KSS93_22560; L-serine/L-threonine ammonia-lyase: KSS93_14370.
  L-Serine <=> O-Phospho-L-serine. O-Phospho-L-serine + H2O <=> L-Serine + Orthophosphate (R00582, EC 3.1.3.3). Catalysed by phosphoserine phosphatase: serB (KSS93_04555).
  O-Phospho-L-serine <=> 3-Phosphonooxypyruvate. O-Phospho-L-serine + 2-Oxoglutarate <=> 3-Phosphonooxypyruvate + L-Glutamate (R04173, EC 2.6.1.52). Catalysed by phosphoserine aminotransferase: serC (KSS93_10350).
  L-Cystathionine <=> L-Cysteine. L-Cystathionine + H2O <=> L-Cysteine + Ammonia + 2-Oxobutanoate (R01001, EC 4.4.1.1). Catalysed by cystathionine gamma-lyase: KSS93_22790.
  L-Cystathionine <=> L-Homocysteine. L-Cystathionine + H2O <=> L-Homocysteine + Ammonia + Pyruvate (R01286, EC 4.4.1.13). Catalysed by cysteine-S-conjugate beta-lyase: metC (KSS93_15690).
  L-Homocysteine <=> L-Methionine. 5-Methyltetrahydrofolate + L-Homocysteine <=> Tetrahydrofolate + L-Methionine (R00946, EC 2.1.1.13). Catalysed by 5-methyltetrahydrofolate--homocysteine methyltransferase: metH (KSS93_14625).
  2-(2'-Methylthio)ethylmalic acid <=> 3-(2'-Methylthio)ethylmalic acid (R08620, EC 4.2.1.170). Catalysed by 3-isopropylmalate/(R)-2-methylmalate dehydratase large subunit: leuC.
  2-Oxo-5-methylthiopentanoic acid <=> Homomethionine. 2-Oxo-5-methylthiopentanoic acid + L-Amino acid <=> Homomethionine + 2-Oxo acid (R08622, EC 2.6.1.-). Catalysed by branched-chain amino acid aminotransferase: KSS93_14855.
  L-Homocysteine <=> L-Methionine. 5-Methyltetrahydropteroyltri-L-glutamate + L-Homocysteine <=> Tetrahydropteroyltri-L-glutamate + L-Methionine (R04405, EC 2.1.1.14). Catalysed by 5-methyltetrahydropteroyltriglutamate--homocysteine methyltransferase: KSS93_13070.
  D-Glycerate <=> 2-Phospho-D-glycerate. D-Glycerate + ATP <=> 2-Phospho-D-glycerate + ADP (R08572, EC 2.7.1.165). Catalysed by glycerate 2-kinase: KSS93_17380; glycerate 2-kinase: KSS93_21395.
  2-Phospho-D-glycerate <=> Phosphoenolpyruvate. 2-Phospho-D-glycerate <=> Phosphoenolpyruvate + H2O (R00658, EC 4.2.1.11). Catalysed by enolase 1/2/3: eno (KSS93_23405).
  2-Phospho-D-glycerate <=> 3-Phospho-D-glycerate (R01518, EC 5.4.2.12). Catalysed by 2,3-bisphosphoglycerate-independent phosphoglycerate mutase: gpmI (KSS93_03820).
  Ammonia <=> Carbamoyl phosphate. ATP + Ammonia + HCO3- <=> ADP + Carbamoyl phosphate + H2O (R00150, EC 2.7.2.2). Catalysed by carbamate kinase: arcC (KSS93_24275).
  Ammonia <=> L-Glutamine. L-Glutamine + H2O <=> L-Glutamate + Ammonia (R00256, EC 3.5.1.2, 3.5.1.38, 6.3.5.5). Catalysed by glutaminase: glsB (KSS93_19775); carbamoyl-phosphate synthase large subunit: carB; carbamoyl-phosphate synthase small subunit: carA; glutamin-(asparagin-)ase: KSS93_19540.
  L-Proline <=> (S)-1-Pyrroline-5-carboxylate. L-Proline + NAD+ <=> (S)-1-Pyrroline-5-carboxylate + NADH + H+ (R01248, EC 1.5.1.2). Catalysed by pyrroline-5-carboxylate reductase: KSS93_03635, KSS93_17285.
  L-Proline <=> (S)-1-Pyrroline-5-carboxylate. L-Proline + NADP+ <=> (S)-1-Pyrroline-5-carboxylate + NADPH + H+ (R01251, EC 1.5.1.2). Catalysed by pyrroline-5-carboxylate reductase: KSS93_03635, KSS93_17285.
  L-Proline <=> (S)-1-Pyrroline-5-carboxylate. L-Proline + Quinone <=> (S)-1-Pyrroline-5-carboxylate + Hydroquinone (R01253, EC 1.5.5.2). Catalysed by RHH-type transcriptional regulator, proline utilization regulon repressor / proline dehydrogenase / delta 1-pyrroline-5-carboxylate dehydrogenase: putA (KSS93_04390).
  ATP + Glycerol <=> ADP + sn-Glycerol 3-phosphate (R00847, EC 2.7.1.30). Catalysed by glycerol kinase: glpK (KSS93_09050).
  Links Triacylglycerol and 1,2-Diacyl-sn-glycerol. Triacylglycerol + H2O <=> 1,2-Diacyl-sn-glycerol + Fatty acid (R02250, EC 3.1.1.3). Catalysed by triacylglycerol lipase: KSS93_04815.
  CDP-diacylglycerol <=> Phosphatidylserine. CDP-diacylglycerol + L-Serine <=> CMP + Phosphatidylserine (R01800, EC 2.7.8.8). Catalysed by CDP-diacylglycerol---serine O-phosphatidyltransferase: pssA (KSS93_07150).
  Phosphatidylserine <=> Phosphatidylethanolamine. Phosphatidylserine <=> Phosphatidylethanolamine + CO2 (R02055, EC 4.1.1.65). Catalysed by phosphatidylserine decarboxylase: psd (KSS93_04560).
  Phosphatidate <=> CDP-diacylglycerol. CTP + Phosphatidate <=> Diphosphate + CDP-diacylglycerol (R01799, EC 2.7.7.41). Catalysed by phosphatidate cytidylyltransferase: KSS93_23480, KSS93_26085.
  Phosphatidate <=> 1-Acyl-sn-glycerol 3-phosphate. Phosphatidate + CoA <=> 1-Acyl-sn-glycerol 3-phosphate + Acyl-CoA (R02241, EC 2.3.1.51). Catalysed by 1-acyl-sn-glycerol-3-phosphate acyltransferase: KSS93_01895, KSS93_10710.
  1,2-Diacyl-sn-glycerol <=> Phosphatidate. ATP + 1,2-Diacyl-sn-glycerol <=> ADP + Phosphatidate (R02240, EC 2.7.1.107). Catalysed by diacylglycerol kinase (ATP): KSS93_23185.
  Phosphatidylcholine <=> (9Z,12Z,15Z)-Octadecatrienoic acid. Phosphatidylcholine + H2O <=> 2-Acyl-sn-glycero-3-phosphocholine + (9Z,12Z,15Z)-Octadecatrienoic acid (R07860, EC 3.1.1.32). Catalysed by cGAMP-activated phospholipase: KSS93_09560.
  ADP <=> ATP. ATP + NDP <=> ADP + Nucleoside triphosphate (R00331, EC 2.7.4.6). Catalysed by nucleoside-diphosphate kinase: ndk (KSS93_24845).
  L-Glutamate 5-semialdehyde <=> L-Glutamyl 5-phosphate. L-Glutamate 5-semialdehyde + Orthophosphate + NADP+ <=> L-Glutamyl 5-phosphate + NADPH + H+ (R03313, EC 1.2.1.41). Catalysed by glutamate-5-semialdehyde dehydrogenase: KSS93_06300.
  N-Acetyl-L-glutamate 5-semialdehyde <=> N-Acetyl-L-glutamate 5-phosphate. N-Acetyl-L-glutamate 5-semialdehyde + Orthophosphate + NADP+ <=> N-Acetyl-L-glutamate 5-phosphate + NADPH + H+ (R03443, EC 1.2.1.38). Catalysed by N-acetyl-gamma-glutamyl-phosphate reductase: argC (KSS93_05575), argC (KSS93_14830).
  L-Ornithine <=> Putrescine. L-Ornithine <=> Putrescine + CO2 (R00670, EC 4.1.1.17). Catalysed by ornithine decarboxylase: KSS93_24770.
  L-Ornithine <=> L-Proline. L-Ornithine <=> L-Proline + Ammonia (R00671, EC 4.3.1.12). Catalysed by ornithine cyclodeaminase: KSS93_12240.
